One subsystem of unknown_taxon_SEED_model (opencobra/COBRA.papers), a genome-scale metabolic model of Achromobacter insuavis: 3 reactions and 3 genes.
The model file names no subsystems; reactions are grouped by the subsystem or pathway that their identifiers have in BiGG, VMH, KEGG or MetaCyc, so a group may be only a fragment of its pathway.

1. UDP-N-acetylmuramate:L-alanine ligase (ADP-forming), EC 6.3.2.8
   ATP + L-Alanine + UDP-MurNAc → ADP + Phosphate + H+ + UDP-N-acetylmuramoyl-L-alanine  (cytosol_0)
   Genes: Achromobacter_insuavis_AXX_A__.RAST.CDS.2973

2. UDP-N-acetylmuramoyl-L-alanine:D-glutamate ligase(ADP-forming), EC 6.3.2.9
   ATP + D-Glutamate + UDP-N-acetylmuramoyl-L-alanine → ADP + Phosphate + H+ + UDP-N-acetylmuramoyl-L-alanyl-D-glutamate  (cytosol_0)
   Genes: Achromobacter_insuavis_AXX_A__.RAST.CDS.2970

3. glutamate racemase, EC 5.1.1.3
   L-Glutamate ⇌ D-Glutamate  (cytosol_0)
   Genes: Achromobacter_insuavis_AXX_A__.RAST.CDS.890

Subsystem: D-Glutamine and D-glutamate metabolism